One subsystem of iGC535_FructoseHigh (abzuniga22/gem3), a genome-scale metabolic model of Nitrosomonas europaea: 142 reactions and 43 genes.

reaction | equation | compartment | EC | gene rule | PMID
1,4-alpha-D-glucan transport via ABC system (periplasm) | ATP [cytosol] + H2O [cytosol] + 1,4-alpha-D-glucan [periplasm] => ADP [cytosol] + H+ [cytosol] + Phosphate [cytosol] + 1,4-alpha-D-glucan [cytosol] | several | - | ALW85_RS03045 and ALW85_RS05375 | -
2-Acyl-sn-glycero-3-phosphatidate (n-C12:0) transporter via facilitated diffusion (periplasm) | 2-dodecanoyl-sn-glycerol 3-phosphate [periplasm] => 2-dodecanoyl-sn-glycerol 3-phosphate [cytosol] | several | - | ALW85_RS03155 | -
2-Acyl-sn-glycero-3-phosphatidate (n-C14:0) transporter via facilitated diffusion (periplasm) | 2-tetradecanoyl-sn-glycerol 3-phosphate [periplasm] => 2-tetradecanoyl-sn-glycerol 3-phosphate [cytosol] | several | - | ALW85_RS03155 | -
2-Acyl-sn-glycero-3-phosphatidate (n-C14:1) transporter via facilitated diffusion (periplasm) | 2-tetradec-7-enoyl-sn-glycerol 3-phosphate [periplasm] => 2-tetradec-7-enoyl-sn-glycerol 3-phosphate [cytosol] | several | - | ALW85_RS03155 | -
2-Acyl-sn-glycero-3-phosphatidate (n-C16:0) transporter via facilitated diffusion (periplasm) | 2-hexadecanoyl-sn-glycerol 3-phosphate [periplasm] => 2-hexadecanoyl-sn-glycerol 3-phosphate [cytosol] | several | - | ALW85_RS03155 | -
2-Acyl-sn-glycero-3-phosphatidate (n-C16:1) transporter via facilitated diffusion (periplasm) | 2-hexadec-9-enoyl-sn-glycerol 3-phosphate [periplasm] => 2-hexadec-9-enoyl-sn-glycerol 3-phosphate [cytosol] | several | - | ALW85_RS03155 | -
2-Acyl-sn-glycero-3-phosphatidate (n-C18:0) transporter via facilitated diffusion (periplasm) | 2-octadecanoyl-sn-glycerol 3-phosphate [periplasm] => 2-octadecanoyl-sn-glycerol 3-phosphate [cytosol] | several | - | ALW85_RS03155 | -
2-Acyl-sn-glycero-3-phosphatidate (n-C18:1) transporter via facilitated diffusion (periplasm) | 2-octadec-11-enoyl-sn-glycerol 3-phosphate [periplasm] => 2-octadec-11-enoyl-sn-glycerol 3-phosphate [cytosol] | several | - | ALW85_RS03155 | -
2-Acyl-sn-glycero-3-phosphoethanolamine (n-C12:0) transporter via facilitated diffusion (periplasm) | 2-Acyl-sn-glycero-3-phosphoethanolamine (n-C12:0) [periplasm] => 2-Acyl-sn-glycero-3-phosphoethanolamine (n-C12:0) [cytosol] | several | - | ALW85_RS03155 | -
2-Acyl-sn-glycero-3-phosphoethanolamine (n-C14:0) transporter via facilitated diffusion (periplasm) | 2-Acyl-sn-glycero-3-phosphoethanolamine (n-C14:0) [periplasm] => 2-Acyl-sn-glycero-3-phosphoethanolamine (n-C14:0) [cytosol] | several | - | ALW85_RS03155 | -
2-Acyl-sn-glycero-3-phosphoethanolamine (n-C14:1) transporter via facilitated diffusion (periplasm) | 2-Acyl-sn-glycero-3-phosphoethanolamine (n-C14:1) [periplasm] => 2-Acyl-sn-glycero-3-phosphoethanolamine (n-C14:1) [cytosol] | several | - | ALW85_RS03155 | -
2-Acyl-sn-glycero-3-phosphoethanolamine (n-C16:0) transporter via facilitated diffusion (periplasm) | 2-Acyl-sn-glycero-3-phosphoethanolamine (n-C16:0) [periplasm] => 2-Acyl-sn-glycero-3-phosphoethanolamine (n-C16:0) [cytosol] | several | - | ALW85_RS03155 | -
2-Acyl-sn-glycero-3-phosphoethanolamine (n-C16:1) transporter via facilitated diffusion (periplasm) | 2-Acyl-sn-glycero-3-phosphoethanolamine (n-C16:1) [periplasm] => 2-Acyl-sn-glycero-3-phosphoethanolamine (n-C16:1) [cytosol] | several | - | ALW85_RS03155 | -
2-Acyl-sn-glycero-3-phosphoethanolamine (n-C18:0) transporter via facilitated diffusion (periplasm) | 2-Acyl-sn-glycero-3-phosphoethanolamine (n-C18:0) [periplasm] => 2-Acyl-sn-glycero-3-phosphoethanolamine (n-C18:0) [cytosol] | several | - | ALW85_RS03155 | -
2-Acyl-sn-glycero-3-phosphoethanolamine (n-C18:1) transporter via facilitated diffusion (periplasm) | 2-Acyl-sn-glycero-3-phosphoethanolamine (n-C18:1) [periplasm] => 2-Acyl-sn-glycero-3-phosphoethanolamine (n-C18:1) [cytosol] | several | - | ALW85_RS03155 | -
2-Acyl-sn-glycero-3-phosphoglycerol (n-C12:0) transporter via facilitated diffusion (periplasm) | 2-Acyl-sn-glycero-3-phosphoglycerol (n-C12:0) [periplasm] => 2-Acyl-sn-glycero-3-phosphoglycerol (n-C12:0) [cytosol] | several | - | ALW85_RS03155 | -
2-Acyl-sn-glycero-3-phosphoglycerol (n-C14:0) transporter via facilitated diffusion (periplasm) | 2-Acyl-sn-glycero-3-phosphoglycerol (n-C14:0) [periplasm] => 2-Acyl-sn-glycero-3-phosphoglycerol (n-C14:0) [cytosol] | several | - | ALW85_RS03155 | -
2-Acyl-sn-glycero-3-phosphoglycerol (n-C14:1) transporter via facilitated diffusion (periplasm) | 2-Acyl-sn-glycero-3-phosphoglycerol (n-C14:1) [periplasm] => 2-Acyl-sn-glycero-3-phosphoglycerol (n-C14:1) [cytosol] | several | - | ALW85_RS03155 | -
2-Acyl-sn-glycero-3-phosphoglycerol (n-C16:0) transporter via facilitated diffusion (periplasm) | 2-Acyl-sn-glycero-3-phosphoglycerol (n-C16:0) [periplasm] => 2-Acyl-sn-glycero-3-phosphoglycerol (n-C16:0) [cytosol] | several | - | ALW85_RS03155 | -
2-Acyl-sn-glycero-3-phosphoglycerol (n-C16:1) transporter via facilitated diffusion (periplasm) | 2-Acyl-sn-glycero-3-phosphoglycerol (n-C16:1) [periplasm] => 2-Acyl-sn-glycero-3-phosphoglycerol (n-C16:1) [cytosol] | several | - | ALW85_RS03155 | -
2-Acyl-sn-glycero-3-phosphoglycerol (n-C18:0) transporter via facilitated diffusion (periplasm) | 2-Acyl-sn-glycero-3-phosphoglycerol (n-C18:0) [periplasm] => 2-Acyl-sn-glycero-3-phosphoglycerol (n-C18:0) [cytosol] | several | - | ALW85_RS03155 | -
2-Acyl-sn-glycero-3-phosphoglycerol (n-C18:1) transporter via facilitated diffusion (periplasm) | 2-Acyl-sn-glycero-3-phosphoglycerol (n-C18:1) [periplasm] => 2-Acyl-sn-glycero-3-phosphoglycerol (n-C18:1) [cytosol] | several | - | ALW85_RS03155 | -
D-alanyl-D-alanine (DalaDala) transport via ABC system (periplasm) | ATP [cytosol] + H2O [cytosol] + D-Alanyl-D-alanine [periplasm] => ADP [cytosol] + D-Alanyl-D-alanine [cytosol] + H+ [cytosol] + Phosphate [cytosol] | several | - | (ALW85_RS05975 and ALW85_RS12930) or (ALW85_RS12935) | -
L-arginine transport via ABC system (periplasm) | ATP [cytosol] + H2O [cytosol] + L-Arginine [periplasm] => ADP [cytosol] + L-Arginine [cytosol] + H+ [cytosol] + Phosphate [cytosol] | several | 3.6.3.21 | ALW85_RS11725 | -
Butanesulfonate transport via ABC system (periplasm) | ATP [cytosol] + H2O [cytosol] + Butanesulfonate [periplasm] => ADP [cytosol] + H+ [cytosol] + Phosphate [cytosol] + Butanesulfonate [cytosol] | several | - | ALW85_RS07605 and ALW85_RS06210 | -
L-Cysteinylglycine (Cys-Gly) transport via ABC system (periplasm) | ATP [cytosol] + H2O [cytosol] + Cys Gly [periplasm] => ADP [cytosol] + H+ [cytosol] + Phosphate [cytosol] + Cys Gly [cytosol] | several | - | ALW85_RS05975 and ALW85_RS12935 | -
Choline transport via ABC system (periplasm) | ATP [cytosol] + H2O [cytosol] + Choline [periplasm] => ADP [cytosol] + H+ [cytosol] + Phosphate [cytosol] + Choline [cytosol] | several | - | (ALW85_RS03035) or (ALW85_RS05095) | -
D-carnitine transport via ABC system (periplasm) | ATP [cytosol] + H2O [cytosol] + D-Carnitine [periplasm] => ADP [cytosol] + H+ [cytosol] + Phosphate [cytosol] + D-Carnitine [cytosol] | several | - | ALW85_RS09740 | -
D-carnitine outward transport (H+ antiport) | H+ [periplasm] + D-Carnitine [periplasm] <=> H+ [cytosol] + D-Carnitine [cytosol] | several | - | ALW85_RS00550 | -
L-carnitine transport via ABC system (periplasm) | ATP [cytosol] + H2O [cytosol] + L-Carnitine [periplasm] => ADP [cytosol] + H+ [cytosol] + Phosphate [cytosol] + L-Carnitine [cytosol] | several | - | ALW85_RS09740 | -
L-carnitine outward transport (H+ antiport) | H+ [periplasm] + L-Carnitine [periplasm] <=> H+ [cytosol] + L-Carnitine [cytosol] | several | - | ALW85_RS00550 | -
Crotonobetaine transport via ABC system (periplasm) | ATP [cytosol] + H2O [cytosol] + Crotonobetaine [periplasm] => ADP [cytosol] + H+ [cytosol] + Phosphate [cytosol] + Crotonobetaine [cytosol] | several | - | ALW85_RS09740 | -
Cronobetaine outward transport (H+ antiport) | H+ [periplasm] + Crotonobetaine [periplasm] <=> H+ [cytosol] + Crotonobetaine [cytosol] | several | - | ALW85_RS00550 | -
Ethanesulfonate transport via ABC system (periplasm) | ATP [cytosol] + H2O [cytosol] + Ethanesulfonate [periplasm] => ADP [cytosol] + H+ [cytosol] + Phosphate [cytosol] + Ethanesulfonate [cytosol] | several | - | ALW85_RS06210 and ALW85_RS07605 | -
Sn-glycerol-3-phosphocholine transport via ABC system (periplasm) | ATP [cytosol] + H2O [cytosol] + Sn-Glycero-3-phosphocholine [periplasm] => ADP [cytosol] + H+ [cytosol] + Phosphate [cytosol] + Sn-Glycero-3-phosphocholine [cytosol] | several | - | ALW85_RS09740 | -
Sn-glycerol-3-phosphoethanolamine transport via ABC system (periplasm) | ATP [cytosol] + H2O [cytosol] + Sn-Glycero-3-phosphoethanolamine [periplasm] => ADP [cytosol] + H+ [cytosol] + Phosphate [cytosol] + Sn-Glycero-3-phosphoethanolamine [cytosol] | several | - | ALW85_RS09740 | -
Sn-glycerol-3-phosphoglycerol transport via ABC system (periplasm) | ATP [cytosol] + H2O [cytosol] + Glycerophosphoglycerol [periplasm] => ADP [cytosol] + H+ [cytosol] + Phosphate [cytosol] + Glycerophosphoglycerol [cytosol] | several | - | ALW85_RS09740 | -
Sn-glycerol-3-phosphoethanolamine transport via ABC system (periplasm) | ATP [cytosol] + H2O [cytosol] + Sn-Glycero-3-phospho-1-inositol [periplasm] => ADP [cytosol] + H+ [cytosol] + Phosphate [cytosol] + Sn-Glycero-3-phospho-1-inositol [cytosol] | several | - | ALW85_RS09740 | -
Sn-glycerol-3-phosphoserine transport via ABC system (periplasm) | ATP [cytosol] + H2O [cytosol] + Glycerophosphoserine [periplasm] => ADP [cytosol] + H+ [cytosol] + Phosphate [cytosol] + Glycerophosphoserine [cytosol] | several | - | ALW85_RS09740 | -
L-glutamine transport via ABC system (periplasm) | ATP [cytosol] + H2O [cytosol] + L-Glutamine [periplasm] => ADP [cytosol] + L-Glutamine [cytosol] + H+ [cytosol] + Phosphate [cytosol] | several | 3.6.3.21 | ALW85_RS11725 | -
Glycine betaine transport via ABC system (periplasm) | ATP [cytosol] + H2O [cytosol] + Glycine betaine [periplasm] => ADP [cytosol] + Glycine betaine [cytosol] + H+ [cytosol] + Phosphate [cytosol] | several | - | ALW85_RS03035 | -
Sn-Glycerol 2-phosphate transport via ABC system (periplasm) | ATP [cytosol] + H2O [cytosol] + Glycerol 2-phosphate [periplasm] => ADP [cytosol] + H+ [cytosol] + Phosphate [cytosol] + Glycerol 2-phosphate [cytosol] | several | - | ALW85_RS09740 | -
Sn-Glycerol 3-phosphate transport via ABC system (periplasm) | ATP [cytosol] + H2O [cytosol] + Glycerol 3-phosphate [periplasm] => ADP [cytosol] + Glycerol 3-phosphate [cytosol] + H+ [cytosol] + Phosphate [cytosol] | several | 3.6.3.20 | ALW85_RS09740 | -
Indole transport via proton symport, irreversible (periplasm) | H+ [cytosol] + Indole [cytosol] => H+ [periplasm] + Indole [periplasm] | several | - | ALW85_RS05780 and ALW85_RS05775 | -
Isethionate transport via ABC system (periplasm) | ATP [cytosol] + H2O [cytosol] + Isethionic acid [periplasm] => ADP [cytosol] + H+ [cytosol] + Phosphate [cytosol] + Isethionic acid [cytosol] | several | - | ALW85_RS07605 and ALW85_RS06210 | -
KDO(2)-lipid IV A transport via ABC system (periplasm) | ATP [cytosol] + H2O [cytosol] + KDO(2)-lipid IV(A) [cytosol] => ADP [cytosol] + H+ [cytosol] + Phosphate [cytosol] + KDO(2)-lipid IV(A) [periplasm] | several | - | ALW85_RS12795 | -
Maltohexaose transport via ABC system (periplasm) | ATP [cytosol] + H2O [cytosol] + Maltohexaose [periplasm] => ADP [cytosol] + H+ [cytosol] + Maltohexaose [cytosol] + Phosphate [cytosol] | several | - | ALW85_RS03045 and ALW85_RS05375 | -
Maltopentaose transport via ABC system (periplasm) | ATP [cytosol] + H2O [cytosol] + Maltopentaose [periplasm] => ADP [cytosol] + H+ [cytosol] + Phosphate [cytosol] + Maltopentaose [cytosol] | several | - | ALW85_RS05375 and ALW85_RS03045 | -
Maltotriose transport via ABC system (periplasm) | ATP [cytosol] + H2O [cytosol] + Maltotriose [periplasm] => ADP [cytosol] + H+ [cytosol] + Maltotriose [cytosol] + Phosphate [cytosol] | several | 3.6.3 | ALW85_RS03045 and ALW85_RS05375 | -
Maltotetraose transport via ABC system (periplasm) | ATP [cytosol] + H2O [cytosol] + Maltotetraose [periplasm] => ADP [cytosol] + H+ [cytosol] + Phosphate [cytosol] + Maltotetraose [cytosol] | several | 3.6.3 | ALW85_RS05375 and ALW85_RS03045 | -
Maltose transport via ABC system (periplasm) | ATP [cytosol] + H2O [cytosol] + Maltose [periplasm] => ADP [cytosol] + H+ [cytosol] + Maltose [cytosol] + Phosphate [cytosol] | several | 3.6.3.19 | ALW85_RS05375 and ALW85_RS03045 | -
D-methionine transport via ABC system (periplasm) | ATP [cytosol] + H2O [cytosol] + D-Methionine [periplasm] => ADP [cytosol] + H+ [cytosol] + Phosphate [cytosol] + D-Methionine [cytosol] | several | - | ALW85_RS04330 | -
L-methionine transport via ABC system (periplasm) | ATP [cytosol] + H2O [cytosol] + L-Methionine [periplasm] => ADP [cytosol] + H+ [cytosol] + L-Methionine [cytosol] + Phosphate [cytosol] | several | - | ALW85_RS04330 | -
Methanesulfonate transport via ABC system (periplasm) | ATP [cytosol] + H2O [cytosol] + Methanesulfonate [periplasm] => ADP [cytosol] + H+ [cytosol] + Phosphate [cytosol] + Methanesulfonate [cytosol] | several | - | ALW85_RS06210 and ALW85_RS07605 | -
Phosphatidate transport via ABC system (n-C12:0, periplasm) | ATP [cytosol] + H2O [cytosol] + 1,2-didodecanoyl-sn-glycerol 3-phosphate [cytosol] => ADP [cytosol] + H+ [cytosol] + Phosphate [cytosol] + 1,2-didodecanoyl-sn-glycerol 3-phosphate [periplasm] | several | - | ALW85_RS12795 | -
Phosphatidate transport via ABC system (n-C14:0, periplasm) | ATP [cytosol] + H2O [cytosol] + 1,2-ditetradecanoyl-sn-glycerol 3-phosphate [cytosol] => ADP [cytosol] + H+ [cytosol] + Phosphate [cytosol] + 1,2-ditetradecanoyl-sn-glycerol 3-phosphate [periplasm] | several | - | ALW85_RS12795 | -
Phosphatidate transport via ABC system (n-C14:1, periplasm) | ATP [cytosol] + H2O [cytosol] + 1,2-ditetradec-7-enoyl-sn-glycerol 3-phosphate [cytosol] => ADP [cytosol] + H+ [cytosol] + Phosphate [cytosol] + 1,2-ditetradec-7-enoyl-sn-glycerol 3-phosphate [periplasm] | several | - | ALW85_RS12795 | -
Phosphatidate transport via ABC system (n-C16:0, periplasm) | ATP [cytosol] + H2O [cytosol] + 1,2-dihexadecanoyl-sn-glycerol 3-phosphate [cytosol] => ADP [cytosol] + H+ [cytosol] + Phosphate [cytosol] + 1,2-dihexadecanoyl-sn-glycerol 3-phosphate [periplasm] | several | - | ALW85_RS12795 | -
Phosphatidate transport via ABC system (n-C16:1, periplasm) | ATP [cytosol] + H2O [cytosol] + 1,2-dihexadec-9-enoyl-sn-glycerol 3-phosphate [cytosol] => ADP [cytosol] + H+ [cytosol] + Phosphate [cytosol] + 1,2-dihexadec-9-enoyl-sn-glycerol 3-phosphate [periplasm] | several | - | ALW85_RS12795 | -
Phosphatidate transport via ABC system (n-C18:0, periplasm) | ATP [cytosol] + H2O [cytosol] + 1,2-dioctadecanoyl-sn-glycerol 3-phosphate [cytosol] => ADP [cytosol] + H+ [cytosol] + Phosphate [cytosol] + 1,2-dioctadecanoyl-sn-glycerol 3-phosphate [periplasm] | several | - | ALW85_RS12795 | -
Phosphatidate transport via ABC system (n-C18:1, periplasm) | ATP [cytosol] + H2O [cytosol] + 1,2-dioctadec-11-enoyl-sn-glycerol 3-phosphate [cytosol] => ADP [cytosol] + H+ [cytosol] + Phosphate [cytosol] + 1,2-dioctadec-11-enoyl-sn-glycerol 3-phosphate [periplasm] | several | - | ALW85_RS12795 | -
Phosphatidylethanolamine transport via ABC system (n-C12:0, periplasm) | ATP [cytosol] + H2O [cytosol] + Phosphatidylethanolamine (didodecanoyl, n-C12:0) [cytosol] => ADP [cytosol] + H+ [cytosol] + Phosphate [cytosol] + Phosphatidylethanolamine (didodecanoyl, n-C12:0) [periplasm] | several | - | ALW85_RS12795 | -
Phosphatidylethanolamine transport via ABC system (n-C14:0, periplasm) | ATP [cytosol] + H2O [cytosol] + Phosphatidylethanolamine (ditetradecanoyl, n-C14:0) [cytosol] => ADP [cytosol] + H+ [cytosol] + Phosphate [cytosol] + Phosphatidylethanolamine (ditetradecanoyl, n-C14:0) [periplasm] | several | - | ALW85_RS12795 | -
Phosphatidylethanolamine transport via ABC system (n-C14:1, periplasm) | ATP [cytosol] + H2O [cytosol] + Phosphatidylethanolamine (ditetradec-7-enoyl, n-C14:1) [cytosol] => ADP [cytosol] + H+ [cytosol] + Phosphate [cytosol] + Phosphatidylethanolamine (ditetradec-7-enoyl, n-C14:1) [periplasm] | several | - | ALW85_RS12795 | -
Phosphatidylethanolamine transport via ABC system (n-C16:0, periplasm) | ATP [cytosol] + H2O [cytosol] + Phosphatidylethanolamine (dihexadecanoyl, n-C16:0) [cytosol] => ADP [cytosol] + H+ [cytosol] + Phosphate [cytosol] + Phosphatidylethanolamine (dihexadecanoyl, n-C16:0) [periplasm] | several | - | ALW85_RS12795 | -
Phosphatidylethanolamine transport via ABC system (n-C16:1, periplasm) | ATP [cytosol] + H2O [cytosol] + Phosphatidylethanolamine (dihexadec-9enoyl, n-C16:1) [cytosol] => ADP [cytosol] + H+ [cytosol] + Phosphate [cytosol] + Phosphatidylethanolamine (dihexadec-9enoyl, n-C16:1) [periplasm] | several | - | ALW85_RS12795 | -
Phosphatidylethanolamine transport via ABC system (n-C18:0, periplasm) | ATP [cytosol] + H2O [cytosol] + Phosphatidylethanolamine (dioctadecanoyl, n-C18:0) [cytosol] => ADP [cytosol] + H+ [cytosol] + Phosphate [cytosol] + Phosphatidylethanolamine (dioctadecanoyl, n-C18:0) [periplasm] | several | - | ALW85_RS12795 | -
Phosphatidylethanolamine transport via ABC system (n-C18:1, periplasm) | ATP [cytosol] + H2O [cytosol] + Phosphatidylethanolamine (dioctadec-11-enoyl, n-C18:1) [cytosol] => ADP [cytosol] + H+ [cytosol] + Phosphate [cytosol] + Phosphatidylethanolamine (dioctadec-11-enoyl, n-C18:1) [periplasm] | several | - | ALW85_RS12795 | -
Phosphatidylglycerol transport via ABC system (n-C12:0, periplasm) | ATP [cytosol] + H2O [cytosol] + Phosphatidylglycerol (didodecanoyl, n-C12:0) [cytosol] => ADP [cytosol] + H+ [cytosol] + Phosphate [cytosol] + Phosphatidylglycerol (didodecanoyl, n-C12:0) [periplasm] | several | - | ALW85_RS12795 | -
Phosphatidylglycerol transport via ABC system (n-C14:0, periplasm) | ATP [cytosol] + H2O [cytosol] + Phosphatidylglycerol (ditetradecanoyl, n-C14:0) [cytosol] => ADP [cytosol] + H+ [cytosol] + Phosphate [cytosol] + Phosphatidylglycerol (ditetradecanoyl, n-C14:0) [periplasm] | several | - | ALW85_RS12795 | -
Phosphatidylglycerol transport via ABC system (n-C14:1, periplasm) | ATP [cytosol] + H2O [cytosol] + Phosphatidylglycerol (ditetradec-7-enoyl, n-C14:1) [cytosol] => ADP [cytosol] + H+ [cytosol] + Phosphate [cytosol] + Phosphatidylglycerol (ditetradec-7-enoyl, n-C14:1) [periplasm] | several | - | ALW85_RS12795 | -
Phosphatidylglycerol transport via ABC system (n-C16:0, periplasm) | ATP [cytosol] + H2O [cytosol] + Phosphatidylglycerol (dihexadecanoyl, n-C16:0) [cytosol] => ADP [cytosol] + H+ [cytosol] + Phosphate [cytosol] + Phosphatidylglycerol (dihexadecanoyl, n-C16:0) [periplasm] | several | - | ALW85_RS12795 | -
Phosphatidylglycerol transport via ABC system (n-C16:1, periplasm) | ATP [cytosol] + H2O [cytosol] + Phosphatidylglycerol (dihexadec-9-enoyl, n-C16:1) [cytosol] => ADP [cytosol] + H+ [cytosol] + Phosphate [cytosol] + Phosphatidylglycerol (dihexadec-9-enoyl, n-C16:1) [periplasm] | several | - | ALW85_RS12795 | -
Phosphatidylglycerol transport via ABC system (n-C18:0, periplasm) | ATP [cytosol] + H2O [cytosol] + Phosphatidylglycerol (dioctadecanoyl, n-C18:0) [cytosol] => ADP [cytosol] + H+ [cytosol] + Phosphate [cytosol] + Phosphatidylglycerol (dioctadecanoyl, n-C18:0) [periplasm] | several | - | ALW85_RS12795 | -
Phosphatidylglycerol transport via ABC system (n-C18:1, periplasm) | ATP [cytosol] + H2O [cytosol] + Phosphatidylglycerol (dioctadec-11-enoyl, n-C18:1) [cytosol] => ADP [cytosol] + H+ [cytosol] + Phosphate [cytosol] + Phosphatidylglycerol (dioctadec-11-enoyl, n-C18:1) [periplasm] | several | - | ALW85_RS12795 | -
Phosphatidylglycerophosphate transport via ABC system (n-C12:0, periplasm) | ATP [cytosol] + H2O [cytosol] + Phosphatidylglycerophosphate (didodecanoyl, n-C12:0) [cytosol] => ADP [cytosol] + H+ [cytosol] + Phosphate [cytosol] + Phosphatidylglycerophosphate (didodecanoyl, n-C12:0) [periplasm] | several | - | ALW85_RS12795 | -
Phosphatidylglycerophosphate transport via ABC system (n-C14:0, periplasm) | ATP [cytosol] + H2O [cytosol] + Phosphatidylglycerophosphate (ditetradecanoyl, n-C14:0) [cytosol] => ADP [cytosol] + H+ [cytosol] + Phosphate [cytosol] + Phosphatidylglycerophosphate (ditetradecanoyl, n-C14:0) [periplasm] | several | - | ALW85_RS12795 | -
Phosphatidylglycerophosphate transport via ABC system (n-C14:1, periplasm) | ATP [cytosol] + H2O [cytosol] + Phosphatidylglycerophosphate (ditetradec-7-enoyl, n-C14:1) [cytosol] => ADP [cytosol] + H+ [cytosol] + Phosphate [cytosol] + Phosphatidylglycerophosphate (ditetradec-7-enoyl, n-C14:1) [periplasm] | several | - | ALW85_RS12795 | -
Phosphatidylglycerophosphate transport via ABC system (n-C16:0, periplasm) | ATP [cytosol] + H2O [cytosol] + Phosphatidylglycerophosphate (dihexadecanoyl, n-C16:0) [cytosol] => ADP [cytosol] + H+ [cytosol] + Phosphate [cytosol] + Phosphatidylglycerophosphate (dihexadecanoyl, n-C16:0) [periplasm] | several | - | ALW85_RS12795 | -
Phosphatidylglycerophosphate transport via ABC system (n-C16:1, periplasm) | ATP [cytosol] + H2O [cytosol] + Phosphatidylglycerophosphate (dihexadec-9-enoyl, n-C16:1) [cytosol] => ADP [cytosol] + H+ [cytosol] + Phosphate [cytosol] + Phosphatidylglycerophosphate (dihexadec-9-enoyl, n-C16:1) [periplasm] | several | - | ALW85_RS12795 | -
Phosphatidylglycerophosphate transport via ABC system (n-C18:0, periplasm) | ATP [cytosol] + H2O [cytosol] + Phosphatidylglycerophosphate (dioctadecanoyl, n-C18:0) [cytosol] => ADP [cytosol] + H+ [cytosol] + Phosphate [cytosol] + Phosphatidylglycerophosphate (dioctadecanoyl, n-C18:0) [periplasm] | several | - | ALW85_RS12795 | -
Phosphatidylglycerophosphate transport via ABC system (n-C18:1, periplasm) | ATP [cytosol] + H2O [cytosol] + Phosphatidylglycerophosphate (dioctadec-11-enoyl, n-C18:1) [cytosol] => ADP [cytosol] + H+ [cytosol] + Phosphate [cytosol] + Phosphatidylglycerophosphate (dioctadec-11-enoyl, n-C18:1) [periplasm] | several | - | ALW85_RS12795 | -
Protoheme transport via ABC system (periplasm) | ATP [cytosol] + H2O [cytosol] + Protoheme [cytosol] => ADP [cytosol] + H+ [cytosol] + Phosphate [cytosol] + Protoheme [periplasm] | several | 3.6.3.41 | ALW85_RS03990 and ALW85_RS03985 and ALW85_RS03995 | -
L-Prolinylglycine (Pro-Gly) transport via ABC system (periplasm) | ATP [cytosol] + H2O [cytosol] + L-Prolinylglycine [periplasm] => ADP [cytosol] + H+ [cytosol] + Phosphate [cytosol] + L-Prolinylglycine [cytosol] | several | - | ALW85_RS05975 and ALW85_RS12935 | -
L-proline transport via ABC system (periplasm) | ATP [cytosol] + H2O [cytosol] + L-Proline [periplasm] => ADP [cytosol] + H+ [cytosol] + Phosphate [cytosol] + L-Proline [cytosol] | several | - | ALW85_RS12400 and ALW85_RS09410 | -
L-proline reversible transport via proton symport (periplasm) | H+ [periplasm] + L-Proline [periplasm] <=> H+ [cytosol] + L-Proline [cytosol] | several | - | ALW85_RS00550 | -
Putrescine transport via ABC system (periplasm) | ATP [cytosol] + H2O [cytosol] + Putrescine [periplasm] => ADP [cytosol] + H+ [cytosol] + Phosphate [cytosol] + Putrescine [cytosol] | several | 3.6.3.31 | ALW85_RS03035 and ALW85_RS09745 and ALW85_RS09750 and ALW85_RS09755 | -
Spermidine transport via ABC system (periplasm) | ATP [cytosol] + H2O [cytosol] + Spermidine [periplasm] => ADP [cytosol] + H+ [cytosol] + Phosphate [cytosol] + Spermidine [cytosol] | several | 3.6.3.31 | ALW85_RS03035 and ALW85_RS09745 and ALW85_RS09750 and ALW85_RS09755 | -
Sulfoacetate transport via ABC system (periplasm) | ATP [cytosol] + H2O [cytosol] + Sulfoacetate [periplasm] => ADP [cytosol] + H+ [cytosol] + Phosphate [cytosol] + Sulfoacetate [cytosol] | several | - | ALW85_RS07605 and ALW85_RS06210 | -
Taurine transport via ABC system (periplasm) | ATP [cytosol] + H2O [cytosol] + Taurine [periplasm] => ADP [cytosol] + H+ [cytosol] + Phosphate [cytosol] + Taurine [cytosol] | several | 3.6.3.36 | ALW85_RS09040 and ALW85_RS09035 | -
Thiamine transport via ABC system (periplasm) | ATP [cytosol] + H2O [cytosol] + Thiamin [periplasm] => ADP [cytosol] + H+ [cytosol] + Phosphate [cytosol] + Thiamin [cytosol] | several | - | ALW85_RS05095 | -
Methanol reversible transport via diffusion (periplasm) | Methanol [periplasm] <=> Methanol [cytosol] | several | - | - | -
Pyruvate reversible transport via proton symport (periplasm) | H+ [periplasm] + Pyruvate [periplasm] <=> H+ [cytosol] + Pyruvate [cytosol] | several | - | - | -
Succinate transport via proton symport (2 H) (periplasm) | 2 H+ [periplasm] + Succinate [periplasm] => 2 H+ [cytosol] + Succinate [cytosol] | several | - | ALW85_RS11180 | -
2-oxoglutarate reversible transport via symport (periplasm) | H+ [periplasm] + 2-Oxoglutarate [periplasm] <=> 2-Oxoglutarate [cytosol] + H+ [cytosol] | several | - | ALW85_RS00550 | -
L-threonine transport via ABC system (periplasm) | ATP [cytosol] + H2O [cytosol] + L-Threonine [periplasm] => ADP [cytosol] + H+ [cytosol] + Phosphate [cytosol] + L-Threonine [cytosol] | several | - | ALW85_RS00365 and ALW85_RS09885 | -
L-valine transport via ABC system (periplasm) | ATP [cytosol] + H2O [cytosol] + L-Valine [periplasm] => ADP [cytosol] + H+ [cytosol] + Phosphate [cytosol] + L-Valine [cytosol] | several | - | ALW85_RS09885 and ALW85_RS00365 | -
D-xylose transport via ABC system (periplasm) | ATP [cytosol] + H2O [cytosol] + D-Xylose [periplasm] => ADP [cytosol] + H+ [cytosol] + Phosphate [cytosol] + D-Xylose [cytosol] | several | - | ALW85_RS05800 | -
Cob(1)alamin transport via ABC system (periplasm) | ATP [cytosol] + H2O [cytosol] + Cob(I)alamin [periplasm] => ADP [cytosol] + H+ [cytosol] + Phosphate [cytosol] + Cob(I)alamin [cytosol] | several | 3.6.3.33 | ALW85_RS05495 | -
CO2 transporter via diffusion (periplasm) | CO2 [periplasm] <=> CO2 [cytosol] | several | - | - | -
L-aspartate transport via ABC system (periplasm) | ATP [cytosol] + H2O [cytosol] + L-Aspartate [periplasm] => ADP [cytosol] + L-Aspartate [cytosol] + H+ [cytosol] + Phosphate [cytosol] | several | 3.6.3.21 | ALW85_RS09885 | -
L-aspartate transport in via proton symport (periplasm) | H+ [periplasm] + L-Aspartate [periplasm] => L-Aspartate [cytosol] + H+ [cytosol] | several | - | ALW85_RS11180 | -
Aspartate transport via proton symport (2 H) (periplasm) | 2 H+ [periplasm] + L-Aspartate [periplasm] => L-Aspartate [cytosol] + 2 H+ [cytosol] | several | - | ALW85_RS11180 | -
Acetate reversible transport via proton symport (periplasm) | H+ [periplasm] + Acetate [periplasm] <=> Acetate [cytosol] + H+ [cytosol] | several | - | ALW85_RS11180 | -
Na+/Acetate symport (periplasm) | Acetate [periplasm] + Sodium [periplasm] => Sodium [cytosol] + Acetate [cytosol] | several | - | - | -
L-alanine transport via ABC system (periplasm) | ATP [cytosol] + H2O [cytosol] + L-Alanine [periplasm] => ADP [cytosol] + L-Alanine [cytosol] + H+ [cytosol] + Phosphate [cytosol] | several | - | ALW85_RS09885 and ALW85_RS00365 | -
L-arabinose transport via ABC system (periplasm) | ATP [cytosol] + H2O [cytosol] + L-Arabinose [periplasm] => ADP [cytosol] + L-Arabinose [cytosol] + H+ [cytosol] + Phosphate [cytosol] | several | 3.6.3.17 | ALW85_RS07605 | -
Fumarate transport via proton symport (2 H) (periplasm) | 2 H+ [periplasm] + Fumarate [periplasm] => Fumarate [cytosol] + 2 H+ [cytosol] | several | - | ALW85_RS11180 | -
Cobinamide transport via ABC system (uptake, periplasm) | ATP [cytosol] + H2O [cytosol] + Cobinamide [periplasm] => ADP [cytosol] + H+ [cytosol] + Phosphate [cytosol] + Cobinamide [cytosol] | several | 3.6.3.33 | ALW85_RS05495 | -
Shikimate transport in via proton symport (periplasm) | H+ [periplasm] + Shikimate [periplasm] => H+ [cytosol] + Shikimate [cytosol] | several | - | ALW85_RS00550 | -
L-isoleucine transport via ABC system (periplasm) | ATP [cytosol] + H2O [cytosol] + L-Isoleucine [periplasm] => ADP [cytosol] + H+ [cytosol] + L-Isoleucine [cytosol] + Phosphate [cytosol] | several | - | ALW85_RS09885 and ALW85_RS00365 | -
L-leucine transport via ABC system (periplasm) | ATP [cytosol] + H2O [cytosol] + L-Leucine [periplasm] => ADP [cytosol] + H+ [cytosol] + L-Leucine [cytosol] + Phosphate [cytosol] | several | - | ALW85_RS00365 and ALW85_RS09885 | -
Malate transport via proton symport (2 H) (periplasm) | 2 H+ [periplasm] + L-Malate [periplasm] => 2 H+ [cytosol] + L-Malate [cytosol] | several | - | ALW85_RS11180 | -
Ornithine transport via ABC system (periplasm) | ATP [cytosol] + H2O [cytosol] + Ornithine [periplasm] => ADP [cytosol] + H+ [cytosol] + Ornithine [cytosol] + Phosphate [cytosol] | several | 3.6.3.21 | ALW85_RS05095 | -
Na+/Proline-L symporter (periplasm) | L-Proline [periplasm] + Sodium [periplasm] => Sodium [cytosol] + L-Proline [cytosol] | several | - | - | -
Adenosylcobalamin transport via ABC system (periplasm) | ATP [cytosol] + H2O [cytosol] + Adenosylcobalamin [periplasm] => Adenosylcobalamin [cytosol] + ADP [cytosol] + H+ [cytosol] + Phosphate [cytosol] | several | - | ALW85_RS05495 | -
D-ribose transport via ABC system (periplasm) | ATP [cytosol] + H2O [cytosol] + D-Ribose [periplasm] => ADP [cytosol] + H+ [cytosol] + Phosphate [cytosol] + D-Ribose [cytosol] | several | 3.6.3.17 | (ALW85_RS07605) or (ALW85_RS05095) or ALW85_RS04330 | -
L-glutamate transport via ABC system (periplasm) | ATP [cytosol] + H2O [cytosol] + L-Glutamate [periplasm] => ADP [cytosol] + L-Glutamate [cytosol] + H+ [cytosol] + Phosphate [cytosol] | several | 3.6.3.21 | ALW85_RS09885 | -
L-glutamate transport via proton symport, reversible (periplasm) | H+ [periplasm] + L-Glutamate [periplasm] <=> L-Glutamate [cytosol] + H+ [cytosol] | several | - | ALW85_RS11180 | -
Na+/glutamate symport (periplasm) | L-Glutamate [periplasm] + Sodium [periplasm] => Sodium [cytosol] + L-Glutamate [cytosol] | several | - | - | -
Glycolate transport via sodium symport (periplasm) | Glycolate [periplasm] + Sodium [periplasm] => Sodium [cytosol] + Glycolate [cytosol] | several | - | - | -
Glycolate transport via proton symport, reversible (periplasm) | H+ [periplasm] + Glycolate [periplasm] <=> H+ [cytosol] + Glycolate [cytosol] | several | - | - | -
H2O transport via diffusion (periplasm) | H2O [periplasm] <=> H2O [cytosol] | several | - | - | -
L-histidine transport via ABC system (periplasm) | ATP [cytosol] + H2O [cytosol] + L-Histidine [periplasm] => ADP [cytosol] + H+ [cytosol] + L-Histidine [cytosol] + Phosphate [cytosol] | several | 3.6.3.21 | (ALW85_RS12400 and ALW85_RS09410) or ALW85_RS11725 | -
L-lysine transport via ABC system (periplasm) | ATP [cytosol] + H2O [cytosol] + L-Lysine [periplasm] => ADP [cytosol] + H+ [cytosol] + L-Lysine [cytosol] + Phosphate [cytosol] | several | 3.6.3.21 | ALW85_RS11725 | -
D-glucose transport via PEP:Pyr PTS (periplasm) | Phosphoenolpyruvate [cytosol] + D-Glucose [periplasm] => Pyruvate [cytosol] + D-Glucose 6-phosphate [cytosol] | several | - | ALW85_RS11935 | -
D-galactose transport via ABC system (periplasm) | ATP [cytosol] + H2O [cytosol] + D-Galactose [periplasm] => ADP [cytosol] + D-Galactose [cytosol] + H+ [cytosol] + Phosphate [cytosol] | several | 3.6.3.17 | ALW85_RS07580 | -
D-mannose transport via PEP:Pyr PTS (periplasm) | Phosphoenolpyruvate [cytosol] + D-Mannose [periplasm] => D-Mannose 6-phosphate [cytosol] + Pyruvate [cytosol] | several | - | ALW85_RS11400 and ALW85_RS11405 | -
Fructose transport via PEP:Pyr PTS (f6p generating) (periplasm) | Phosphoenolpyruvate [cytosol] + D-Fructose [periplasm] => D-Fructose 6-phosphate [cytosol] + Pyruvate [cytosol] | several | - | ALW85_RS11405 and ALW85_RS11400 | -
D-glucose transport via ABC system (periplasm) | ATP [cytosol] + H2O [cytosol] + D-Glucose [periplasm] => ADP [cytosol] + D-Glucose [cytosol] + H+ [cytosol] + Phosphate [cytosol] | several | 3.6.3.17 | ALW85_RS07580 | -
Manganese (Mn+2) transport in via proton symport (periplasm) | H+ [periplasm] + Manganese [periplasm] => H+ [cytosol] + Manganese [cytosol] | several | - | ALW85_RS03035 | -
Hydrogen transport diffusion (periplasm) | Hydrogen [periplasm] <=> Hydrogen [cytosol] | several | - | ALW85_RS09230 and ALW85_RS09225 and ALW85_RS09220 | -
Glycine betaine transport via proton symport (periplasm) | H+ [periplasm] + Glycine betaine [periplasm] => Glycine betaine [cytosol] + H+ [cytosol] | several | - | ALW85_RS00550 | -
Orotate transport via proton symport (2 H) (periplasm) | 2 H+ [periplasm] + Orotate [periplasm] => 2 H+ [cytosol] + Orotate [cytosol] | several | - | ALW85_RS11180 | -
D-alanine transport in via proton symport (periplasm) | D-Alanine [periplasm] + H+ [periplasm] => D-Alanine [cytosol] + H+ [cytosol] | several | - | - | -
Autoinducer-2 ABC transporter | ATP [cytosol] + H2O [cytosol] + (2R,4S)-2-methyl-2,3,3,4-tetrahydroxytetrahydrofuran [periplasm] => ADP [cytosol] + H+ [cytosol] + (2R,4S)-2-methyl-2,3,3,4-tetrahydroxytetrahydrofuran [cytosol] + Phosphate [cytosol] | several | - | ALW85_RS05095 | -
L-cysteine export via ABC system (cytoplasm to periplasm) | ATP [cytosol] + L-Cysteine [cytosol] + H2O [cytosol] => ADP [cytosol] + H+ [cytosol] + Phosphate [cytosol] + L-Cysteine [periplasm] | several | 3.6.3.21 | ALW85_RS00585 and ALW85_RS00830 | -
L-cysteine uptake via ABC system (periplasm) | ATP [cytosol] + H2O [cytosol] + L-Cysteine [periplasm] => ADP [cytosol] + L-Cysteine [cytosol] + H+ [cytosol] + Phosphate [cytosol] | several | 3.6.3.21 | ALW85_RS05620 | -
Glutathione export via ABC system (cytoplasm to periplasm) | ATP [cytosol] + H2O [cytosol] + Reduced glutathione [cytosol] => ADP [cytosol] + H+ [cytosol] + Phosphate [cytosol] + Reduced glutathione [periplasm] | several | - | ALW85_RS00830 and ALW85_RS00585 | -
Reduced glutathione via ABC system (periplasm) | ATP [cytosol] + H2O [cytosol] + Reduced glutathione [periplasm] => ADP [cytosol] + H+ [cytosol] + Phosphate [cytosol] + Reduced glutathione [cytosol] | several | - | ALW85_RS12935 and ALW85_RS12930 | -
Formate transport via diffusion (cytoplasm to periplasm) | Formate [cytosol] => Formate [periplasm] | several | - | ALW85_RS03555 | -
Formate transport via proton symport (uptake only, periplasm) | H+ [periplasm] + Formate [periplasm] => Formate [cytosol] + H+ [cytosol] | several | - | ALW85_RS03555 | -

Genes: ALW85_RS03045, ALW85_RS05375, ALW85_RS03155, ALW85_RS05975, ALW85_RS12930, ALW85_RS12935, ALW85_RS11725, ALW85_RS07605, ALW85_RS06210, ALW85_RS03035, ALW85_RS05095, ALW85_RS09740, ALW85_RS00585, ALW85_RS00830, ALW85_RS05620, ALW85_RS05780, ALW85_RS05775, ALW85_RS12795, ALW85_RS04330, ALW85_RS03990, ALW85_RS03985, ALW85_RS03995, ALW85_RS12400, ALW85_RS09410, ALW85_RS09745, ALW85_RS09750, ALW85_RS09755, ALW85_RS09040, ALW85_RS09035, ALW85_RS11180, ALW85_RS00550, ALW85_RS00365, ALW85_RS09885, ALW85_RS05800, ALW85_RS05495, ALW85_RS03555, ALW85_RS11935, ALW85_RS07580, ALW85_RS11400, ALW85_RS11405, ALW85_RS09230, ALW85_RS09225, ALW85_RS09220

Subsystem: Transport, Inner Membrane